Steroid biosynthesis - Streptomyces noursei ATCC 11455
KEGG pathway snr00100
Organism: Streptomyces noursei ATCC 11455 (Prokaryotes > Bacteria > Actinomycetota > Streptomyces)
Projected from a reference pathway through KEGG orthologs, so not all of it need apply to this organism.
Class: Metabolism > Lipid metabolism

Reactions:
- Vitamin D3 => Calcidiol. Vitamin D3 + Oxygen + 2 Reduced ferredoxin + 2 H+ <=> Calcidiol + 2 Oxidized ferredoxin + H2O (R11458, EC 1.14.15.22). Catalysed by vitamin D 1,25-hydroxylase: SNOUR_39820.
- Calcidiol => Calcitriol. Calcidiol + Oxygen + 2 Reduced ferredoxin + 2 H+ <=> Calcitriol + 2 Oxidized ferredoxin + H2O (R11459, EC 1.14.15.22). Catalysed by vitamin D 1,25-hydroxylase: SNOUR_39820.
